Cardiolipin Biosynthesis CL(a-13:0/i-16:0/a-21:0/22:0) (SMP0513618)

Organism: Mus musculus
Category: Metabolite Pathway / Metabolic

Reactions among these elements:
1. Dihydroxyacetone phosphate + NADH => Glycerol 3-phosphate + NAD; catalyst: Glycerol-3-phosphate dehydrogenase [NAD(+)], cytoplasmic (Gpd1)
2. Anteisotridecanoyl-CoA + Glycerol 3-phosphate => Coenzyme A + LysoPA(a-13:0/0:0); catalyst: Glycerol-3-phosphate acyltransferase
3. LysoPA(a-13:0/0:0) + Isohexadecanoyl-CoA => PA(a-13:0/i-16:0) + Coenzyme A; catalyst: 1-Acyl-sn-glycerol-3-phosphate acyltransferase epsilon
4. Cytidine triphosphate + PA(a-13:0/i-16:0) => Pyrophosphate + CDP-DG(a-13:0/i-16:0); catalyst: Phosphatidate cytidylyltransferase 2
5. CDP-DG(a-13:0/i-16:0) + Glycerol 3-phosphate => PGP(a-13:0/i-16:0) + Cytidine monophosphate; catalyst: CDP-diacylglycerol--glycerol-3-phosphate 3-phosphatidyltransferase, mitochondrial

Proteins:
Glycerol-3-phosphate dehydrogenase [NAD(+)], cytoplasmic (Gpd1, P13707); Glycerol-3-phosphate dehydrogenase [NAD(+)], cytoplasmic (Gpd1, Q5DTS5); 1-Acyl-sn-glycerol-3-phosphate acyltransferase epsilon (Agpat5, Q9D1E8); 1-acyl-sn-glycerol-3-phosphate acyltransferase epsilon (Agpat5, Q8CGN6); Phosphatidate cytidylyltransferase 2 (Cds2, Q99L43); Phosphatidate cytidylyltransferase 2 (Cds2, Q6NSU1); CDP-diacylglycerol--glycerol-3-phosphate 3-phosphatidyltransferase, mitochondrial (Pgs1, Q8BHF7); CDP-diacylglycerol--glycerol-3-phosphate 3-phosphatidyltransferase, mitochondrial (Pgs1, Q8R4R7); Phosphatidylglycerophosphatase and protein-tyrosine phosphatase 1 (Ptpmt1, Q66GT5); Phosphatidylglycerophosphatase and protein-tyrosine phosphatase 1 (Ptpmt1, Q9D622); Glycerol-3-phosphate acyltransferase; Cardiolipin synthase

Genes in the diagram:
Gpam, Crls1

Metabolites:
Anteisotridecanoyl-CoA; CDP-DG(a-13:0/i-16:0); Coenzyme A; Cytidine monophosphate; Cytidine triphosphate; Dihydroxyacetone phosphate; Glycerol 3-phosphate; Hydrogen Ion; Isohexadecanoyl-CoA; LysoPA(a-13:0/0:0); NAD; NADH; PA(a-13:0/i-16:0); PG(16:0/16:0); PGP(a-13:0/i-16:0); Phosphate; Pyrophosphate; Water

Description:
Cardiolipin (CL) is an important component of the inner mitochondrial membrane where it constitutes about 20% of the total lipid composition. It is essential for the optimal function of numerous enzymes that are involved in mitochondrial energy metabolism (Wikipedia). Cardiolipin biosynthesis occurs mainly in the mitochondria, but there also exists an alternative synthesis route for CDP-diacylglycerol that takes place in the endoplasmic reticulum. This second route may supplement this pathway. All membrane-localized enzymes are coloured dark green in the image. First, dihydroxyacetone phosphate (or glycerone phosphate) from glycolysis is used by the cytosolic enzyme glycerol-3-phosphate dehydrogenase [NAD(+)] to synthesize sn-glycerol 3-phosphate. Second, the mitochondrial outer membrane enzyme glycerol-3-phosphate acyltransferase esterifies an acyl-group to the sn-1 position of sn-glycerol 3-phosphate to form 1-acyl-sn-glycerol 3-phosphate (lysophosphatidic acid or LPA). Third, the enzyme 1-acyl-sn-glycerol-3-phosphate acyltransferase converts LPA into phosphatidic acid (PA or 1,2-diacyl-sn-glycerol 3-phosphate) by esterifying an acyl-group to the sn-2 position of the glycerol backbone. PA is then transferred to the inner mitochondrial membrane to continue cardiolipin synthesis. Fourth, magnesium-dependent phosphatidate cytidylyltransferase catalyzes the conversion of PA into CDP-diacylglycerol. Fifth, CDP-diacylglycerol--glycerol-3-phosphate 3-phosphatidyltransferase synthesizes phosphatidylglycerophosphate (PGP). Sixth, phosphatidylglycerophosphatase and protein-tyrosine phosphatase dephosphorylates PGP to form phosphatidylglycerol (PG). Last, cardiolipin synthase catalyzes the synthesis of cardiolipin by transferring a phosphatidyl group from a second CDP-diacylglycerol to PG. It requires a divalent metal cation cofactor.

References:
PMID 3027100, PMID 3755721, PMID 3015943, PMID 1721057, PMID 16682971, PMID 16141072